De Novo Triacylglycerol Biosynthesis TG(i-22:0/16:0/i-17:0) (SMP0104259, PW105299)

Organism: Mus musculus
Category: Metabolite Pathway / Metabolic
Propagated by homology from SMP0041747

Reactions
1. NADH + Dihydroxyacetone phosphate + Hydrogen Ion => NAD + Glycerol 3-phosphate; catalyst: Glycerol-3-phosphate dehydrogenase [NAD(+)], cytoplasmic (Gpd1)
2. Isodocosanoyl-CoA + Glycerol 3-phosphate => Coenzyme A + LPA(i-22:0/0:0); catalyst: Glycerol-3-phosphate acyltransferase 1, mitochondrial (Gpam)
3. Transport: LPA(i-22:0/0:0) [Mitochondrial Outer Membrane] => LPA(i-22:0/0:0) [Endoplasmic Reticulum Membrane]
4. LPA(i-22:0/0:0) + Palmityl-CoA => Coenzyme A + PA(i-22:0/16:0); catalyst: 1-acyl-sn-glycerol-3-phosphate acyltransferase beta (Agpat2)
5. Water + PA(i-22:0/16:0) => DG(i-22:0/16:0/0:0) + Phosphate; catalyst: Phosphatidate phosphatase LPIN1 (Lpin1)
6. DG(i-22:0/16:0/0:0) + Isoheptadecanoyl-CoA => Coenzyme A + TG(i-22:0/16:0/i-17:0); catalyst: Diacylglycerol O-acyltransferase 1 (Dgat1)

Linked pathways
Glycolysis via Dihydroxyacetone phosphate

Proteins
Diacylglycerol O-acyltransferase 1 (Dgat1, Q9Z2A7); Glycerol-3-phosphate acyltransferase 1, mitochondrial (Gpam, Q61586); Phosphatidate phosphatase LPIN1 (Lpin1, Q91ZP3); 1-acyl-sn-glycerol-3-phosphate acyltransferase beta (Agpat2, Q8K3K7); Glycerol-3-phosphate dehydrogenase [NAD(+)], cytoplasmic (Gpd1, P13707)

Metabolites
Coenzyme A; DG(i-22:0/16:0/0:0); Dihydroxyacetone phosphate; Glycerol 3-phosphate; Hydrogen Ion; Isodocosanoyl-CoA; Isoheptadecanoyl-CoA; LPA(i-22:0/0:0); NAD; NADH; PA(i-22:0/16:0); Palmityl-CoA; Phosphate; TG(i-22:0/16:0/i-17:0); Water

Description
A triglyceride (TG, triacylglycerol, TAG, or triacylglyceride) is an ester derived from glycerol and three fatty acids. Triglycerides are the main constituents of body fat in humans and other animals, as well as vegetable fat. They are also present in the blood to enable the bidirectional transference of adipose fat and blood glucose from the liver, and are a major component of human skin oils (Wikipedia). De novo biosynthesis of triglycerides is also known as the phosphatidic acid pathway, and it is mainly associated with the liver and adipose tissue. All membrane-localized enzymes are coloured dark green in the image. First, dihydroxyacetone phosphate (or glycerone phosphate) from glycolysis is used by the cytosolic enzyme glycerol-3-phosphate dehydrogenase [NAD(+)] to synthesize sn-glycerol 3-phosphate. Second, the mitochondrial outer membrane enzyme glycerol-3-phosphate acyltransferase esterifies an acyl-group to the sn-1 position of sn-glycerol 3-phosphate to form 1-acyl-sn-glycerol 3-phosphate (lysophosphatidic acid or LPA). The next three steps are localized to the endoplasmic reticulum membrane. The enzyme 1-acyl-sn-glycerol-3-phosphate acyltransferase converts LPA into phosphatidic acid (1,2-diacyl-sn-glycerol 3-phosphate) by esterifying an acyl-group to the sn-2 position of the glycerol backbone. Next, magnesium-dependent phosphatidate phosphatase catalyzes the conversion of phosphatidic acid into diacylglycerol. Last, the enzyme diacylglycerol O-acyltransferase synthesizes triacylglycerol from diacylglycerol and a fatty acyl-CoA.

References
PMID 8944226, PMID 3027100, PMID 3755721, PMID 3015943, PMID 11792863, PMID 11138012, PMID 16141072